Glutathione metabolism in Campylobacter jejuni subsp jejuni 53161
Subsystem of AGORA2 Campylobacter jejuni subsp jejuni 53161, a genome-scale metabolic model of Campylobacter jejuni subsp jejuni 53161, version 2.01. It holds 5 reactions and 4 genes.

1. Alanyl Aminopeptidase (Cys-Gly), EC 3.4.11.1, 3.4.11.2, 3.4.11.23, 3.4.13.-, 3.4.13.18
   L-cysteinylglycine + H2O → L-cysteine + Glycine  (cytosol)
   Genes: CJE14_RS01210 or CJE14_RS00800 or CJE14_RS05855

2. Gamma-Glutamylcysteine Synthetase, EC 6.3.2.2
   ATP + L-cysteine + L-glutamate → ADP + gamma-L-Glutamyl-L-cysteine + H+ + phosphate  (cytosol)

3. Glutathione Synthetase, EC 6.3.2.3
   ATP + gamma-L-Glutamyl-L-cysteine + Glycine → ADP + Reduced glutathione + H+ + phosphate  (cytosol)

4. Gamma-glutamyltransferase, EC 2.3.2.2
   L-cysteinylglycine + L-glutamate → Reduced glutathione + H2O  (cytosol)

5. trypanothione:hydroperoxide oxidoreductase
   N1,N8-Bis(glutathionyl)spermidine + Hydroperoxide ⇌ H2O + ROH + Trypanothione disulfide  (cytosol)
   Genes: WP_002876230.1